One subsystem of The Consensus Genome-Scale Metabolic Model of Yeast (saranicolesousa/S4WC), a genome-scale metabolic model of Saccharomyces cerevisiae S288C: 21 reactions and 26 genes.

- 1-pyrroline-5-carboxylate + 2 H2O + NAD -> H+ + L-glutamate + NADH in the mitochondrion. 1-pyrroline-5-carboxylate dehydrogenase (EC 1.2.1.88), encoded by PUT2. PMID 387737. rxnDirection curated (PR #227)
- L-glutamate + oxaloacetate -> 2-oxoglutarate + L-aspartate in the mitochondrion. aspartate transaminase (EC 2.6.1.1), encoded by AAT1. PMID 1482685. No significant mitochondrial flux Closed in the default model.
- 2-oxoglutarate + L-alanine <-> L-glutamate + pyruvate in the mitochondrion. L-alanine transaminase (EC 2.6.1.2), encoded by ALT1.
- glyoxylate + L-alanine -> L-glycine + pyruvate in the cytoplasm. alanine glyoxylate aminotransferase (EC 2.6.1.44), encoded by AGX1.
- 2-oxoglutarate + L-alanine <-> L-glutamate + pyruvate in the cytoplasm. L-Alanine:2-oxoglutarate aminotransferase (EC 2.6.1.2), encoded by ALT2. added after new annotation (PR #142)
- 2-oxoglutarate + L-aspartate <-> L-glutamate + oxaloacetate in the cytoplasm. aspartate transaminase (EC 2.6.1.1), encoded by AAT2. PMID 1859361.
- H+ + L-glutamate -> CO2 + gamma-aminobutyrate in the cytoplasm. glutamate decarboxylase (EC 4.1.1.15), encoded by GAD1. PMID 11031268.
- 2-oxoglutarate + gamma-aminobutyrate -> L-glutamate + succinic semialdehyde in the cytoplasm. 4-aminobutyrate transaminase (EC 2.6.1.19), encoded by UGA1. PMID 10590462.
- H2O + L-glutamate + NAD -> 2-oxoglutarate + ammonium + H+ + NADH in the cytoplasm. glutamate dehydrogenase (NAD) (EC 1.4.1.2), encoded by GDH2. PMID 14554197.
- 2-oxoglutarate + ammonium + H+ + NADPH -> H2O + L-glutamate + NADP(+) in the cytoplasm. glutamate dehydrogenase (NADP) (EC 1.4.1.4), encoded by GDH3 or GDH1.
- ammonium + ATP + L-glutamate -> ADP + H+ + L-glutamine + phosphate in the cytoplasm. glutamine synthetase (EC 6.3.1.2), encoded by GLN1. PMID 9611819.
- ATP + H2O + L-aspartate + L-glutamine -> AMP + diphosphate + H+ + L-asparagine + L-glutamate in the cytoplasm. asparagine synthase (glutamine-hydrolysing) (EC 6.3.5.4), encoded by ASN2 or ASN1. PMID 9881155.
- H2O + L-asparagine -> ammonium + L-aspartate in the cytoplasm. L-asparaginase (EC 3.5.1.1), encoded by ASP1. PMID 8026756.
- 2-oxoglutarate + H+ + L-glutamine + NADH -> 2 L-glutamate + NAD in the cytoplasm. glutamate synthase (NADH2) (EC 1.4.1.14), encoded by GLT1. PMID 9657994. Only active during nitrogen restriction Closed in the default model.
- H2O + L-glutamine -> ammonium + L-glutamate in the cytoplasm. glutaminase, encoded by SNO3 or SNO2. PMID 3309138.
- D-fructose 6-phosphate + L-glutamine -> alpha-D-glucosamine 6-phosphate + L-glutamate in the cytoplasm. glutamine-fructose-6-phosphate transaminase (EC 2.6.1.16), encoded by GFA1. PMID 2656689. alternative MetaNetX ID MNXR124393 (PR #220)
- H2O + NADP(+) + succinic semialdehyde -> 2 H+ + NADPH + succinate in the cytoplasm. succinate-semialdehyde dehydrogenase (NADP) (EC 1.2.1.16), encoded by UGA2. PMID 11031268.
- H2O + 2-Oxoglutaramate <-> 2-oxoglutarate + ammonium in the cytoplasm. Monoamide of a dicarboxylic acid amidohydrolase (EC 3.5.1.3), encoded by NIT3. added after new annotation (PR #142)
- Threo-3-hydroxy-L-aspartate <-> ammonium + oxaloacetate in the cytoplasm. threo-3-hydroxy-L-aspartate ammonia-lyase (EC 4.3.1.16), encoded by SRY1. added after new annotation (PR #142)
- 2-oxoglutarate + L-aspartate <-> L-glutamate + oxaloacetate in the peroxisome. aspartate transaminase (EC 2.6.1.1), encoded by AAT2. PMID 9288922.
- H2O + L-asparagine -> ammonium + L-aspartate in the extracellular. L-asparaginase (EC 3.5.1.1), encoded by ASP3-1 or ASP3-2 or ASP3-3 or ASP3-4. PMID 3042786.

Genes: PUT2, UGA1, AGX1, ASN2, ASN1, AAT2, AAT1, GAD1, GDH2, GDH3, GDH1, GLT1, SNO3, SNO2, GLN1, GFA1, ALT1, ASP1, ASP3-1, ASP3-2, ASP3-3, ASP3-4, UGA2, SRY1, ALT2, NIT3

Subsystem: Alanine, aspartate and glutamate metabolism